Ruminococcus gnavus ATCC 29149 (medlocklab/iterative_pfba): beta-Alanine metabolism
Organism: Mediterraneibacter gnavus ATCC 29149
4 reactions and 6 genes.
The model file names no subsystems; reactions are grouped by the subsystem or pathway that their identifiers have in BiGG, VMH, KEGG or MetaCyc, so a group may be only a fragment of its pathway.

reaction | equation | compartment | EC | gene rule | PMID
rxn00658_c: N-Acetyl-beta-alanine amidohydrolase | H2O + N-Acetyl-beta-alanine <=> Acetate + beta-Alanine | cytosol | 3.5.1.21 | 411470__SBML_DOT)SBML_DOT__peg_._3502 | -
rxn00653_c: 3-aminopropanal:NAD+ oxidoreductase | NADH + 2 H+ + beta-Alanine <=> H2O + NAD + 3-Aminopropanal | cytosol | 1.2.1.-, 1.2.1.19, 1.2.1.3 | 411470__SBML_DOT)SBML_DOT__peg_._1939 or 411470__SBML_DOT)SBML_DOT__peg_._2602 | -
rxn02182_c: beta-alanyl-CoA ammonia-lyase (acryloyl-CoA-forming) | beta-Alanyl-CoA <=> NH3 + Acrylyl-CoA | cytosol | 4.3.1.6 | 411470__SBML_DOT)SBML_DOT__peg_._1210 | -
rxn00346_c: L-aspartate 1-carboxy-lyase (beta-alanine-forming) | L-Aspartate + H+ => CO2 + beta-Alanine | cytosol | 4.1.1.11, 4.1.1.15 | 411470__SBML_DOT)SBML_DOT__peg_._2594 | -